Citric Acid Cycle in an organism or community that the file does not name
Subsystem of iCTH754 (maranasgroup/iCTH669), a genome-scale metabolic model of an organism or community that the file does not name. It holds 5 reactions and 6 genes.
The model file names no subsystems; reactions are grouped by the subsystem or pathway that their identifiers have in BiGG, VMH, KEGG or MetaCyc, so a group may be only a fragment of its pathway.

1. Isocitrate dehydrogenase (NADP) (ICDHyr), EC 1.1.1.42
   Isocitrate_c + NADP_c -> 2 Oxoglutarate c + CO2_c + NADPH_c  (cytosol)
   Genes: CLO1313_RS09840_CDS_1
   Rhea 19629, 19630, 19631, 19632, 25592; KEGG R00267; MetaNetX MNXR31729

2. Citrate synthase (CS), EC 2.3.3.1, 2.3.3.3
   Acetyl CoA c + H2O_c + Oxaloacetate_c -> Citrate_c + CoA_c + H plus c  (cytosol)
   Genes: CLO1313_RS02945_CDS_1
   Rhea 16845, 16846, 16847, 16848; KEGG R00351; MetaNetX MNXR1298

3. Aconitate hydratase (ACONT), EC 4.2.1.3
   Citrate_c <-> Isocitrate_c  (cytosol)
   Genes: CLO1313_RS03670_CDS_1
   Rhea 10336, 10337, 10338, 10339, 24658; KEGG R01324; MetaNetX MNXR30608

4. Malate dehydrogenase (MDH), EC 1.1.1.37
   H plus c + NADH_c + Oxaloacetate_c -> L Malate c + NAD_c  (cytosol)
   Genes: CLO1313_RS09495_CDS_1
   KEGG R00342

5. Fumarase (FUM), EC 4.2.1.2
   L Malate c <-> Fumarate_c + H2O_c  (cytosol)
   Genes: CLO1313_RS03275_CDS_1 or CLO1313_RS03280_CDS_1
   Rhea 12460, 12461, 12462, 12463; KEGG R01082; MetaNetX MNXR2338

Genes: CLO1313_RS09840_CDS_1, CLO1313_RS02945_CDS_1, CLO1313_RS03275_CDS_1, CLO1313_RS03280_CDS_1, CLO1313_RS03670_CDS_1, CLO1313_RS09495_CDS_1